Ubiquinone and other terpenoid-quinone biosynthesis - Gluconobacter oxydans 621H
KEGG pathway gox00130
Organism: Gluconobacter oxydans 621H (Prokaryotes > Bacteria > Alphaproteobacteria > Gluconobacter)
Projected from a reference pathway through KEGG orthologs, so not all of it need apply to this organism.
Class: Metabolism > Metabolism of cofactors and vitamins

Ubiquinone (UQ), also called coenzyme Q, and plastoquinone (PQ) are electron carriers in oxidative phosphorylation and photosynthesis, respectively. The quinoid nucleus of ubiquinone is derived from the shikimate pathway; 4-hydroxybenzoate is directly formed from chorismate in bacteria, while it can be formed from either chorismate or tyrosine in yeast. The following biosynthesis of terpenoid moiety involves reactions of prenylation, decarboxylation, and three hydroxylations alternating with three methylations. The order of these reactions are somewhat different between bacteria and yeast. Phylloquinone (vitamin K1), menaquinone (vitamin K2), and tocopherol (vitamin E) are fat-soluble vitamins. Phylloquinone is a compound present in all photosynthetic plants serving as a cofactor for photosystem I-mediated electron transport. Menaquinone is an obligatory component of the electron-transfer pathway in bacteria.

## Ubiquinone biosynthesis, prokaryotes, chorismate (+ polyprenyl-PP) => ubiquinol (module M00117, partly present)
(1) Chorismate <=> 4-Hydroxybenzoate. Reaction R01302. No gene is listed for this step.
(2) 4-Hydroxybenzoate + all-trans-Polyprenyl diphosphate => 4-Hydroxy-3-polyprenylbenzoate. all-trans-Polyprenyl diphosphate + 4-Hydroxybenzoate <=> 4-Hydroxy-3-polyprenylbenzoate + Diphosphate (R05000, EC 2.5.1.39). Catalysed by 4-hydroxybenzoate polyprenyltransferase: GOX1975.
(3) 4-Hydroxy-3-polyprenylbenzoate => 2-Polyprenylphenol. Reaction R04985. No gene is listed for this step.
(4) 2-Polyprenylphenol => 2-Polyprenyl-6-hydroxyphenol. Reaction R08768. No gene is listed for this step.
(5) 2-Polyprenyl-6-hydroxyphenol => 2-Polyprenyl-6-methoxyphenol. 2-Polyprenyl-6-hydroxyphenol + S-Adenosyl-L-methionine <=> 2-Polyprenyl-6-methoxyphenol + S-Adenosyl-L-homocysteine (R08769, EC 2.1.1.222). Catalysed by 2-polyprenyl-6-hydroxyphenyl methylase / 3-demethylubiquinone-9 3-methyltransferase: GOX0038.
(6) 2-Polyprenyl-6-methoxyphenol => 2-Methoxy-6-all-trans-polyprenyl-1,4-benzoquinol. 2-Polyprenyl-6-methoxyphenol + Oxygen <=> 2-Methoxy-6-all-trans-polyprenyl-1,4-benzoquinol + H2O (R12658, EC 1.14.13.-). Catalysed by 2-octaprenyl-6-methoxyphenol hydroxylase: GOX0746.
(7) 2-Methoxy-6-all-trans-polyprenyl-1,4-benzoquinol => 5-Methoxy-2-methyl-3-(all-trans-polyprenyl)benzene-1,4-diol. S-Adenosyl-L-methionine + 2-Methoxy-6-all-trans-polyprenyl-1,4-benzoquinol <=> S-Adenosyl-L-homocysteine + 5-Methoxy-2-methyl-3-(all-trans-polyprenyl)benzene-1,4-diol (R09737, EC 2.1.1.201). Catalysed by demethylmenaquinone methyltransferase / 2-methoxy-6-polyprenyl-1,4-benzoquinol methylase: GOX2499, GOX1390.
(8) 5-Methoxy-2-methyl-3-(all-trans-polyprenyl)benzene-1,4-diol => 3-Demethylubiquinol. Reaction R12067. No gene is listed for this step.
(9) 3-Demethylubiquinol => Ubiquinol. S-Adenosyl-L-methionine + 3-Demethylubiquinol <=> S-Adenosyl-L-homocysteine + Ubiquinol (R12657, EC 2.1.1.64). Catalysed by 2-polyprenyl-6-hydroxyphenyl methylase / 3-demethylubiquinone-9 3-methyltransferase: GOX0038.

## Further reactions
- Demethylmenaquinol => Menaquinol. Demethylmenaquinol + S-Adenosyl-L-methionine <=> Menaquinol + S-Adenosyl-L-homocysteine (R09736, EC 2.1.1.163). Catalysed by demethylmenaquinone methyltransferase / 2-methoxy-6-polyprenyl-1,4-benzoquinol methylase: GOX2499, GOX1390.
- 2-Polyprenyl-6-methoxyphenol + Oxygen <=> 2-Polyprenyl-6-methoxy-1,4-benzoquinone + H2O (R08773, EC 1.14.13.-). Catalysed by 2-octaprenyl-6-methoxyphenol hydroxylase: GOX0746.
- 2-Polyprenyl-6-methoxy-1,4-benzoquinone + S-Adenosyl-L-methionine <=> 2-Polyprenyl-3-methyl-6-methoxy-1,4-benzoquinone + S-Adenosyl-L-homocysteine (R08774). Catalysed by demethylmenaquinone methyltransferase / 2-methoxy-6-polyprenyl-1,4-benzoquinol methylase: GOX2499, GOX1390.
